One subsystem of iCTH664 (maranasgroup/iCTH669), a genome-scale metabolic model of an organism or community that the file does not name: 4 reactions and 7 genes.
The model file names no subsystems; reactions are grouped by the subsystem or pathway that their identifiers have in BiGG, VMH, KEGG or MetaCyc, so a group may be only a fragment of its pathway.

- H2O_c + phosphoserine_c <=> Phosphate_c + L Serine c in the cytosol. Phosphoserine phosphatase (EC 3.1.3.3), encoded by GenBank_Phosphoglycerate_mutase_Clo1313_1517 or GenBank_putative_PAS/PAC_sensor_protein_Clo1313_2825 or GenBank_response_regulator_receiver_protein_Clo1313_1654 or GenBank_protein_serine/threonine_phosphatase_Clo1313_2148.
- ATP_c + Glycerate_c => 3 Phosphoglycerate c + ADP_c + H plus c in the cytosol. ATP:(R)-glycerate 3-phosphotransferase (EC 2.7.1.31), encoded by GenBank_glycerate_kinase_Clo1313_2359.
- 3 Phosphoglycerate c + NAD_c => 3 Phosphonooxypyruvate c + H plus c + NADH_c in the cytosol. Phosphoglycerate dehydrogenase (EC 1.1.1.95), encoded by GenBank_D__isomer_specific_2__hydroxyacid_dehydrogenase_NAD__binding_protein_Clo1313_0586.
- 2 Oxoglutarate c + phosphoserine_c <=> 3 Phosphonooxypyruvate c + L Glutamate c in the cytosol. Phosphoserine aminotransferase (EC 2.6.1.52), encoded by GenBank_phosphoserine_aminotransferase_Clo1313_1931.

Subsystem: Glycine, serine and threonine metabolism